One subsystem of P1_D11 (Mvgnu/glyclact), a genome-scale metabolic model of an organism or community that the file does not name: 6 reactions.
The model file names no subsystems; reactions are grouped by the subsystem or pathway that their identifiers have in BiGG, VMH, KEGG or MetaCyc, so a group may be only a fragment of its pathway.

- H2O + (S)-Methylmalonate semialdehyde + Nicotinamide adenine dinucleotide <=> 2 H+ + Methylmalonate + Nicotinamide adenine dinucleotide - reduced in the cytosol. ALDH_1, no gene assigned.
- (3S)-3,6-Diaminohexanoate => (3S,5S)-3,5-diaminohexanoate + H+ in the cytosol. DH36M, no gene assigned.
- (3S,5S)-3,5-diaminohexanoate + H2O + Nicotinamide adenine dinucleotide => (S)-5-amino-3-oxohexanoate + Nicotinamide adenine dinucleotide - reduced + Ammonium in the cytosol. DH35O, no gene assigned.
- (S)-5-amino-3-oxohexanoate + Acetyl-CoA + 3 H+ => L-3-aminobutyryl-CoA + Acetoacetate in the cytosol. A53C, no gene assigned.
- L-3-aminobutyryl-CoA + H+ => Crotonyl-CoA + Ammonium in the cytosol. AB3CL, no gene assigned.
- Glutaryl-CoA mitochondria <=> Crotonoyl-CoA + CO2 + H+ in the cytosol. GCDH, no gene assigned.

Subsystem: Lysine degradation